A KEGG organism pathway
Organism: Arthrobacter sp. PAMC25564 (Prokaryotes > Bacteria > Actinomycetota > Arthrobacter) (part 2 of 3)
Derived from the reference map by orthology, which does not show that the pathway is active here.

[Further reactions]
* 4-Methylcatechol <=> 2-Hydroxy-5-methyl-cis,cis-muconic semialdehyde. 4-Methylcatechol + Oxygen <=> 2-Hydroxy-5-methyl-cis,cis-muconic semialdehyde (R05295, EC 1.13.11.2). Catalysed by catechol 2,3-dioxygenase: E5206_04645, E5206_10130.
* 2-Hydroxy-5-methyl-cis,cis-muconic semialdehyde <=> 2-Hydroxy-cis-hex-2,4-dienoate. 2-Hydroxy-5-methyl-cis,cis-muconic semialdehyde + H2O <=> Formate + 2-Hydroxy-cis-hex-2,4-dienoate (R05865, EC 3.7.1.9). Catalysed by 2-hydroxymuconate-semialdehyde hydrolase: E5206_04555, E5206_14585.
* Oxaloacetate + Acetyl-CoA <=> Citrate. Citrate + CoA <=> Acetyl-CoA + H2O + Oxaloacetate (R00351, EC 2.3.3.1, 2.3.3.5). Catalysed by citrate synthase: E5206_07805; 2-methylcitrate synthase: E5206_15810.
* Isocitrate <=> Oxalosuccinate. Isocitrate + NADP+ <=> Oxalosuccinate + NADPH + H+ (R01899, EC 1.1.1.42). Catalysed by isocitrate dehydrogenase: E5206_17780.
* Oxalosuccinate <=> 2-Oxoglutarate. Oxalosuccinate <=> 2-Oxoglutarate + CO2 (R00268, EC 1.1.1.42). Catalysed by isocitrate dehydrogenase: E5206_17780.
* 2-Oxoglutarate <=> L-Glutamate. L-Glutamate + NADP+ + H2O <=> 2-Oxoglutarate + Ammonia + NADPH + H+ (R00248, EC 1.4.1.13, 1.4.1.4). Catalysed by glutamate dehydrogenase (NADP+): E5206_05755; glutamate synthase (NADPH) large chain: gltB (E5206_14985); glutamate synthase (NADPH) small chain: E5206_14980.
* Glycine <=> L-Serine. 5,10-Methylenetetrahydrofolate + Glycine + H2O <=> Tetrahydrofolate + L-Serine (R00945, EC 2.1.2.1). Catalysed by glycine hydroxymethyltransferase: E5206_02650, E5206_04465, E5206_09870, E5206_17695, E5206_18925.
* D-Glycerate <=> 2-Phospho-D-glycerate. D-Glycerate + ATP <=> 2-Phospho-D-glycerate + ADP (R08572, EC 2.7.1.165). Catalysed by glycerate 2-kinase: E5206_02375.
* 2-Phospho-D-glycerate <=> Phosphoenolpyruvate. 2-Phospho-D-glycerate <=> Phosphoenolpyruvate + H2O (R00658, EC 4.2.1.11). Catalysed by enolase 1/2/3: E5206_17560.
* Acetate <=> Acetyl-CoA. ATP + Acetate + CoA <=> AMP + Diphosphate + Acetyl-CoA (R00235, EC 6.2.1.1). Catalysed by acetyl-CoA synthetase: acs (E5206_00925), acsA (E5206_01015), E5206_01240, acs (E5206_05605).
* Formate + Tetrahydrofolate <=> 10-Formyltetrahydrofolate. Tetrahydrofolate + Formate + ATP <=> ADP + Orthophosphate + 10-Formyltetrahydrofolate (R00943, EC 6.3.4.3). Catalysed by formate--tetrahydrofolate ligase: E5206_07360.
* 10-Formyltetrahydrofolate <=> 5,10-Methenyltetrahydrofolate. 5,10-Methenyltetrahydrofolate + H2O <=> 10-Formyltetrahydrofolate + H+ (R01655, EC 3.5.4.9). Catalysed by methylenetetrahydrofolate dehydrogenase (NADP+) / methenyltetrahydrofolate cyclohydrolase: E5206_17690.
* 5,10-Methenyltetrahydrofolate <=> 5,10-Methylenetetrahydrofolate. 5,10-Methylenetetrahydrofolate + NADP+ <=> 5,10-Methenyltetrahydrofolate + NADPH (R01220, EC 1.5.1.5). Catalysed by methylenetetrahydrofolate dehydrogenase (NADP+) / methenyltetrahydrofolate cyclohydrolase: E5206_17690.
* 5,10-Methylenetetrahydrofolate <=> 5-Methyltetrahydrofolate. 5-Methyltetrahydrofolate + NAD+ <=> 5,10-Methylenetetrahydrofolate + NADH + H+ (R07168, EC 1.5.1.54). Catalysed by methylenetetrahydrofolate reductase (NADH): E5206_02665, E5206_10680.
* L-Aspartate <=> 4-Phospho-L-aspartate. ATP + L-Aspartate <=> ADP + 4-Phospho-L-aspartate (R00480, EC 2.7.2.4). Catalysed by aspartate kinase: E5206_00825.
* 4-Phospho-L-aspartate <=> L-Aspartate 4-semialdehyde. L-Aspartate 4-semialdehyde + Orthophosphate + NADP+ <=> 4-Phospho-L-aspartate + NADPH + H+ (R02291, EC 1.2.1.11). Catalysed by aspartate-semialdehyde dehydrogenase: asd (E5206_06840).
* D-Galacturonate <=> D-Tagaturonate (R01983, EC 5.3.1.12). Catalysed by glucuronate isomerase: uxaC (E5206_01070).
* 3-Oxopropanoate <=> Acetyl-CoA. 3-Oxopropanoate + CoA + NAD+ <=> Acetyl-CoA + CO2 + NADH + H+ (R00705, EC 1.2.1.18, 1.2.1.27). Catalysed by malonate-semialdehyde dehydrogenase (acetylating) / methylmalonate-semialdehyde dehydrogenase: E5206_01270, E5206_18635.
* 3-Oxopropanoate <=> Acetyl-CoA. 3-Oxopropanoate + CoA + NADP+ <=> Acetyl-CoA + CO2 + NADPH + H+ (R00706, EC 1.2.1.18). Catalysed by malonate-semialdehyde dehydrogenase (acetylating) / methylmalonate-semialdehyde dehydrogenase: E5206_01270, E5206_18635.
* D-Fructose 6-phosphate <=> D-Fructose 1,6-bisphosphate. ATP + D-Fructose 6-phosphate <=> ADP + D-Fructose 1,6-bisphosphate (R00756, EC 2.7.1.11). Catalysed by 6-phosphofructokinase 2: E5206_10380; ATP-dependent phosphofructokinase / diphosphate-dependent phosphofructokinase: E5206_06920.
* Acetaldehyde <=> Acetate. Acetaldehyde + NAD+ + H2O <=> Acetate + NADH + H+ (R00710, EC 1.2.1.3). Catalysed by aldehyde dehydrogenase (NAD+): E5206_02555, E5206_10720, E5206_12420.
* Acetate <=> Acetyl-CoA. ATP + Acetate + CoA <=> ADP + Acetyl-CoA + Orthophosphate (R00229, EC 6.2.1.13). Catalysed by acetate---CoA ligase (ADP-forming): E5206_14860.
* Acetaldehyde <=> Acetate. Acetaldehyde + NADP+ + H2O <=> Acetate + NADPH + H+ (R00711, EC 1.2.1.-). Catalysed by aldehyde dehydrogenase: E5206_06500.
* Glycolate <=> Glyoxylate. Glycolate + Oxygen <=> Glyoxylate + Hydrogen peroxide (R00475, EC 1.1.3.15). Catalysed by glycolate dehydrogenase FAD-linked subunit: E5206_19020.
* Glycolate <=> Glyoxylate. Glycolate + Acceptor <=> Glyoxylate + Reduced acceptor (R00476, EC 1.1.99.14). Catalysed by glycolate dehydrogenase FAD-linked subunit: E5206_19020.
* Fumarate + Acetoacetate <=> 4-Fumarylacetoacetate. Acetoacetate + Fumarate <=> 4-Fumarylacetoacetate + H2O (R01364, EC 3.7.1.2). Catalysed by fumarylacetoacetase: fahA (E5206_13685), fahA (E5206_14450).
* (S)-Malate <=> Glyoxylate. (S)-Malate + CoA <=> Acetyl-CoA + H2O + Glyoxylate (R00472, EC 2.3.3.9). Catalysed by malate synthase: E5206_00730.
* Pyruvate <=> Phosphoenolpyruvate. ATP + Pyruvate <=> ADP + Phosphoenolpyruvate (R00200, EC 2.7.1.40). Catalysed by pyruvate kinase: pyk (E5206_14975).
* Pyruvate <=> Acetyl-CoA. Pyruvate + CoA + NAD+ <=> Acetyl-CoA + CO2 + NADH + H+ (R00209, EC 1.2.1.104). Catalysed by pyruvate dehydrogenase E1 component subunit alpha: pdhA (E5206_01020), pdhA (E5206_17005); pyruvate dehydrogenase E1 component subunit beta: E5206_01025, E5206_17000; pyruvate dehydrogenase E1 component: aceE (E5206_10240); dihydrolipoyl dehydrogenase: lpdA (E5206_15390); pyruvate dehydrogenase E2 component (dihydrolipoyllysine-residue acetyltransferase): E5206_01030, sucB (E5206_15395), E5206_16995.
* Pyruvate + Succinate semialdehyde <=> 2,4-Dihydroxyhept-2-enedioate. Succinate semialdehyde + Pyruvate <=> 2,4-Dihydroxyhept-2-enedioate (R01647, EC 4.1.2.52). Catalysed by 4-hydroxy-2-oxoheptanedioate aldolase: E5206_11315.
* Succinate semialdehyde <=> Succinate. Succinate semialdehyde + NAD+ + H2O <=> Succinate + NADH + H+ (R00713, EC 1.2.1.16). Catalysed by succinate-semialdehyde dehydrogenase / glutarate-semialdehyde dehydrogenase: E5206_14670, E5206_17285.
* Succinate semialdehyde <=> Succinate. Succinate semialdehyde + NADP+ + H2O <=> Succinate + NADPH + H+ (R00714, EC 1.2.1.16, 1.2.1.79). Catalysed by succinate-semialdehyde dehydrogenase / glutarate-semialdehyde dehydrogenase: E5206_14670, E5206_17285.
* (S)-3-Hydroxybutanoyl-CoA <=> Acetoacetyl-CoA. (S)-3-Hydroxybutanoyl-CoA + NADP+ <=> Acetoacetyl-CoA + NADPH + H+ (R01976, EC 1.1.1.157). Catalysed by 3-hydroxybutyryl-CoA dehydrogenase: E5206_01185, E5206_05910, E5206_14680.
* 4-Methylcatechol <=> 3-Methyl-cis,cis-hexadienedioate. 4-Methylcatechol + Oxygen <=> 3-Methyl-cis,cis-hexadienedioate (R05299, EC 1.13.11.1). Catalysed by catechol 1,2-dioxygenase: catA.
* Oxaloacetate <=> Phosphoenolpyruvate. GTP + Oxaloacetate <=> GDP + Phosphoenolpyruvate + CO2 (R00431, EC 4.1.1.32). Catalysed by phosphoenolpyruvate carboxykinase (GTP): E5206_00290.
* Oxaloacetate <=> Phosphoenolpyruvate. ITP + Oxaloacetate <=> IDP + Phosphoenolpyruvate + CO2 (R00726, EC 4.1.1.32). Catalysed by phosphoenolpyruvate carboxykinase (GTP): E5206_00290.
* L-Glutamate <=> L-Glutamine. 2 L-Glutamate + NADP+ <=> L-Glutamine + 2-Oxoglutarate + NADPH + H+ (R00114, EC 1.4.1.13). Catalysed by glutamate synthase (NADPH) large chain: gltB; glutamate synthase (NADPH) small chain: E5206_14980.
* L-Glutamate <=> 2-Oxoglutarate. L-Glutamate + NAD+ + H2O <=> 2-Oxoglutarate + Ammonia + NADH + H+ (R00243, EC 1.4.1.2). Catalysed by glutamate dehydrogenase: E5206_03665, E5206_08385.
* 2-Oxoglutarate <=> Succinyl-CoA. 2-Oxoglutarate + CoA + NAD+ <=> Succinyl-CoA + CO2 + NADH + H+ (R08549, EC 1.2.1.105). Catalysed by dihydrolipoyl dehydrogenase: lpdA; multifunctional 2-oxoglutarate metabolism enzyme: E5206_08665.
* L-Glutamate <=> 4-Aminobutanoate. L-Glutamate <=> 4-Aminobutanoate + CO2 (R00261, EC 4.1.1.15). Catalysed by glutamate decarboxylase: E5206_13560.
* 4-Aminobutanoate <=> Succinate semialdehyde. 4-Aminobutanoate + 2-Oxoglutarate <=> Succinate semialdehyde + L-Glutamate (R01648, EC 2.6.1.19). Catalysed by 4-aminobutyrate aminotransferase / (S)-3-amino-2-methylpropionate transaminase / 5-aminovalerate transaminase: gabT.
* L-Glutamate <=> L-Glutamyl-tRNA(Glu). tRNA(Glu) + L-Glutamate + ATP <=> L-Glutamyl-tRNA(Glu) + Diphosphate + AMP (R05578, EC 6.1.1.17). Catalysed by glutamyl-tRNA synthetase: E5206_03875, E5206_09700.
* (S)-4-Amino-5-oxopentanoate <=> 5-Aminolevulinate. 5-Aminolevulinate <=> (S)-4-Amino-5-oxopentanoate (R02272, EC 5.4.3.8). Catalysed by glutamate-1-semialdehyde 2,1-aminomutase: hemL (E5206_08070).
* 5-Aminolevulinate <=> Porphobilinogen. 2 5-Aminolevulinate <=> Porphobilinogen + 2 H2O (R00036, EC 4.2.1.24). Catalysed by porphobilinogen synthase: hemB (E5206_08060).
* Porphobilinogen <=> Hydroxymethylbilane. 4 Porphobilinogen + H2O <=> Hydroxymethylbilane + 4 Ammonia (R00084, EC 2.5.1.61). Catalysed by hydroxymethylbilane synthase: hemC (E5206_08050).
* Hydroxymethylbilane <=> Uroporphyrinogen III. Hydroxymethylbilane <=> Uroporphyrinogen III + H2O (R03165, EC 4.2.1.75). Catalysed by uroporphyrinogen-III synthase: E5206_08055, E5206_17090.
* Uroporphyrinogen III <=> Precorrin 2. 2 S-Adenosyl-L-methionine + Uroporphyrinogen III <=> 2 S-Adenosyl-L-homocysteine + Precorrin 2 (R03194, EC 2.1.1.107). Catalysed by uroporphyrin-III C-methyltransferase / precorrin-2 dehydrogenase / sirohydrochlorin ferrochelatase: cobA (E5206_06420); uroporphyrin-III C-methyltransferase: cobA (E5206_17085).
* Precorrin 2 <=> Sirohydrochlorin. Precorrin 2 + NAD+ <=> Sirohydrochlorin + NADH + H+ (R03947, EC 1.3.1.76). Catalysed by uroporphyrin-III C-methyltransferase / precorrin-2 dehydrogenase / sirohydrochlorin ferrochelatase: cobA.
* Isocitrate <=> Glyoxylate. Isocitrate <=> Succinate + Glyoxylate (R00479, EC 4.1.3.1). Catalysed by isocitrate/methylisocitrate lyase: aceA.
* 3-Phospho-D-glycerate <=> 3-Phosphonooxypyruvate. 3-Phospho-D-glycerate + NAD+ <=> 3-Phosphonooxypyruvate + NADH + H+ (R01513, EC 1.1.1.95). Catalysed by D-3-phosphoglycerate dehydrogenase / 2-oxoglutarate reductase: E5206_09645.
* D-Fructose 6-phosphate <=> D-Fructose 1,6-bisphosphate. Diphosphate + D-Fructose 6-phosphate <=> Orthophosphate + D-Fructose 1,6-bisphosphate (R00764, EC 2.7.1.90). Catalysed by ATP-dependent phosphofructokinase / diphosphate-dependent phosphofructokinase: E5206_06920.
* D-Ribose 5-phosphate <=> 5-Phospho-alpha-D-ribose 1-diphosphate. ATP + D-Ribose 5-phosphate <=> AMP + 5-Phospho-alpha-D-ribose 1-diphosphate (R01049, EC 2.7.6.1). Catalysed by ribose-phosphate pyrophosphokinase: E5206_17210.
* L-Serine <=> O-Acetyl-L-serine. L-Serine + Acetyl-CoA <=> O-Acetyl-L-serine + CoA (R00586, EC 2.3.1.30). Catalysed by serine O-acetyltransferase: cysE (E5206_10320).
* Hydrogen sulfide + O-Acetyl-L-serine <=> Acetate + L-Cysteine. O-Acetyl-L-serine + Hydrogen sulfide <=> L-Cysteine + Acetate (R00897, EC 2.5.1.47). Catalysed by cysteine synthase: E5206_08710, cysK (E5206_10325).
* L-Serine <=> 5,10-Methylenetetrahydromethanopterin. L-Serine + 5,6,7,8-Tetrahydromethanopterin <=> 5,10-Methylenetetrahydromethanopterin + Glycine + H2O (R09099, EC 2.1.2.1). Catalysed by glycine hydroxymethyltransferase: E5206_02650, E5206_04465, E5206_09870, E5206_17695, E5206_18925.
* 2-Phospho-D-glycerate <=> 3-Phospho-D-glycerate (R01518, EC 5.4.2.11). Catalysed by 2,3-bisphosphoglycerate-dependent phosphoglycerate mutase: E5206_19135.
* alpha-D-Glucose 6-phosphate <=> beta-D-Fructose 6-phosphate (R02740, EC 5.3.1.9). Catalysed by glucose-6-phosphate isomerase: E5206_13065.
* Toluate <=> cis-1,2-Dihydroxy-4-methylcyclohexa-3,5-diene-1-carboxylate. Toluate + Oxygen + NADPH + H+ <=> cis-1,2-Dihydroxy-4-methylcyclohexa-3,5-diene-1-carboxylate + NADP+ (R05291, EC 1.14.12.-). Catalysed by benzoate/toluate 1,2-dioxygenase subunit alpha: benA; benzoate/toluate 1,2-dioxygenase subunit beta: benB; benzoate/toluate 1,2-dioxygenase reductase component: E5206_02260.
* cis-1,2-Dihydroxy-4-methylcyclohexa-3,5-diene-1-carboxylate <=> 4-Methylcatechol. cis-1,2-Dihydroxy-4-methylcyclohexa-3,5-diene-1-carboxylate + NADP+ <=> 4-Methylcatechol + CO2 + NADPH + H+ (R05293, EC 1.3.1.67). Catalysed by dihydroxycyclohexadiene carboxylate dehydrogenase: E5206_02265.
* Homogentisate <=> 4-Maleylacetoacetate. Homogentisate + Oxygen <=> 4-Maleylacetoacetate (R02519, EC 1.13.11.5). Catalysed by homogentisate 1,2-dioxygenase: E5206_13675, E5206_14425.
* Benzene-1,2,4-triol <=> 2-Maleylacetate. Benzene-1,2,4-triol + Oxygen <=> 2-Maleylacetate (R03891, EC 1.13.11.37). Catalysed by hydroxyquinol 1,2-dioxygenase: E5206_13930.
* Benzene-1,2,4-triol <=> 3-Hydroxy-cis,cis-muconate. Benzene-1,2,4-triol + Oxygen <=> 3-Hydroxy-cis,cis-muconate (R04061, EC 1.13.11.37). Catalysed by hydroxyquinol 1,2-dioxygenase: E5206_13930.
* 2,5-Dihydroxybenzoate <=> Maleylpyruvate. 2,5-Dihydroxybenzoate + Oxygen <=> Maleylpyruvate (R02656, EC 1.13.11.4). Catalysed by gentisate 1,2-dioxygenase: E5206_13315, E5206_14870.
* Maleylpyruvate <=> 3-Fumarylpyruvate (R03868, EC 5.2.1.4). Catalysed by maleylpyruvate isomerase: E5206_13325, E5206_14880.
* 3-Fumarylpyruvate <=> Fumarate + Pyruvate. 3-Fumarylpyruvate + H2O <=> Fumarate + Pyruvate (R01085, EC 3.7.1.5). Catalysed by acylpyruvate hydrolase: E5206_13320, E5206_14875.
* Phenol <=> Catechol. Phenol + Oxygen + NADPH + H+ <=> Catechol + NADP+ + H2O (R00815, EC 1.14.13.7). Catalysed by phenol 2-monooxygenase (NADPH): E5206_16030.
* 3,4-Dihydroxybenzoate <=> 3-Carboxy-cis,cis-muconate. 3,4-Dihydroxybenzoate + Oxygen <=> 3-Carboxy-cis,cis-muconate (R01631, EC 1.13.11.3). Catalysed by protocatechuate 3,4-dioxygenase, alpha subunit: pcaG (E5206_03540); protocatechuate 3,4-dioxygenase, beta subunit: pcaH (E5206_03535).
* Formate <=> CO2. Formate + NAD+ <=> H+ + CO2 + NADH (R00519, EC 1.17.1.9). Catalysed by formate dehydrogenase major subunit: E5206_16475.
* 4-Hydroxybenzoate <=> 3,4-Dihydroxybenzoate. 4-Hydroxybenzoate + Oxygen + NADPH + H+ <=> 3,4-Dihydroxybenzoate + NADP+ + H2O (R01298, EC 1.14.13.2). Catalysed by p-hydroxybenzoate 3-monooxygenase: E5206_03645.
* 3-Hydroxybenzoate <=> 2,5-Dihydroxybenzoate. 3-Hydroxybenzoate + Oxygen + NADH + H+ <=> 2,5-Dihydroxybenzoate + NAD+ + H2O (R02589, EC 1.14.13.24). Catalysed by 3-hydroxybenzoate 6-monooxygenase: E5206_13300.
* Benzoate <=> (1R,6S)-1,6-Dihydroxycyclohexa-2,4-diene-1-carboxylate. Benzoate + NADPH + H+ + Oxygen <=> (1R,6S)-1,6-Dihydroxycyclohexa-2,4-diene-1-carboxylate + NADP+ (R05622, EC 1.14.12.10). Catalysed by benzoate/toluate 1,2-dioxygenase subunit alpha: benA; benzoate/toluate 1,2-dioxygenase subunit beta: benB; benzoate/toluate 1,2-dioxygenase reductase component: E5206_02260.
* 2,3-Dihydroxytoluene <=> 2-Hydroxy-6-keto-2,4-heptadienoate. 2,3-Dihydroxytoluene + Oxygen <=> 2-Hydroxy-6-keto-2,4-heptadienoate (R04089, EC 1.13.11.2). Catalysed by catechol 2,3-dioxygenase: E5206_04645, E5206_10130.
* Formaldehyde <=> Formate. Formaldehyde + NAD+ + H2O <=> Formate + NADH + H+ (R00604, EC 1.2.1.46). Catalysed by glutathione-independent formaldehyde dehydrogenase: fdhA (E5206_00785).
* S-(Hydroxymethyl)glutathione <=> S-Formylglutathione. S-(Hydroxymethyl)glutathione + NAD+ <=> S-Formylglutathione + NADH + H+ (R06983, EC 1.1.1.284). Catalysed by S-(hydroxymethyl)glutathione dehydrogenase / alcohol dehydrogenase: E5206_18195, E5206_18200.
* 3-Cresol <=> 2,3-Dihydroxytoluene. 3-Cresol + Oxygen + NADPH + H+ <=> 2,3-Dihydroxytoluene + NADP+ + H2O (R03566, EC 1.14.13.7). Catalysed by phenol 2-monooxygenase (NADPH): E5206_16030.
* 3-Hydroxybenzaldehyde <=> 3-Hydroxybenzoate. 3-Hydroxybenzaldehyde + NAD+ + H2O <=> 3-Hydroxybenzoate + NADH + H+ (R07667, EC 1.2.1.28). Catalysed by benzaldehyde dehydrogenase (NAD): E5206_05315, E5206_17050.
* 4-Cresol <=> 4-Hydroxybenzaldehyde. 4-Cresol + 4 Oxidized azurin + H2O <=> 4-Hydroxybenzaldehyde + 4 Reduced azurin + 4 H+ (R02675, EC 1.17.9.1). Catalysed by 4-cresol dehydrogenase (hydroxylating) flavoprotein subunit: E5206_04715, E5206_18250.
* 4-Hydroxybenzaldehyde <=> 4-Hydroxybenzoate. 4-Hydroxybenzaldehyde + NAD+ + H2O <=> 4-Hydroxybenzoate + NADH + H+ (R01293, EC 1.2.1.28). Catalysed by benzaldehyde dehydrogenase (NAD): E5206_05315, E5206_17050.
* D-Gluconic acid <=> 6-Phospho-D-gluconate. ATP + D-Gluconic acid <=> ADP + 6-Phospho-D-gluconate (R01737, EC 2.7.1.12). Catalysed by gluconokinase: E5206_08190, E5206_11160, E5206_14660.
* L-Aspartate 4-semialdehyde <=> (2S,4S)-4-Hydroxy-2,3,4,5-tetrahydrodipicolinate. L-Aspartate 4-semialdehyde + Pyruvate <=> (2S,4S)-4-Hydroxy-2,3,4,5-tetrahydrodipicolinate + H2O (R10147, EC 4.3.3.7). Catalysed by 4-hydroxy-tetrahydrodipicolinate synthase: E5206_02825, E5206_16265.
* 2-Hydroxy-5-carboxymethylmuconate semialdehyde <=> 5-Carboxymethyl-2-hydroxymuconate. 2-Hydroxy-5-carboxymethylmuconate semialdehyde + NADP+ + H2O <=> 5-Carboxymethyl-2-hydroxymuconate + NADPH + H+ (R04419, EC 1.1.1.312). Catalysed by 2-hydroxy-4-carboxymuconate semialdehyde hemiacetal dehydrogenase: E5206_14140.
* 2-Oxohept-3-enedioate <=> 2,4-Dihydroxyhept-2-enedioate. 2-Oxohept-3-enedioate + H2O <=> 2,4-Dihydroxyhept-2-enedioate (R04132, EC 4.2.1.-). Catalysed by 2-oxo-hept-3-ene-1,7-dioate hydratase: hpaH (E5206_11310).
* 3-Oxopimeloyl-CoA <=> Glutaryl-CoA. 3-Oxopimeloyl-CoA + CoA <=> Glutaryl-CoA + Acetyl-CoA (R05586, EC 2.3.1.16). Catalysed by acetyl-CoA acyltransferase: E5206_14420, E5206_14375, E5206_15205.
* Urea <=> HCO3- + Ammonia. Urea + 2 H2O <=> HCO3- + 2 Ammonia (R13420, EC 3.5.1.5). Catalysed by urease subunit gamma: E5206_02685.
* Ammonia <=> L-Glutamine. ATP + L-Glutamate + Ammonia <=> ADP + Orthophosphate + L-Glutamine (R00253, EC 6.3.1.2). Catalysed by glutamine synthetase: E5206_12440, glnA (E5206_15445), glnA (E5206_15480).
* Acrylic acid <=> Acrylamide. Acrylic acid + Ammonia <=> Acrylamide + H2O (R05551, EC 3.5.1.4). Catalysed by amidase: E5206_02235.
* O-Succinyl-L-homoserine + Hydrogen sulfide <=> L-Homocysteine + Succinate (R01288, EC 2.5.1.48, 2.5.1.-). Catalysed by cystathionine gamma-synthase: E5206_00005, E5206_06680; O-succinylhomoserine sulfhydrylase: E5206_04415.
* 3-Oxoadipate <=> 2-Maleylacetate. 3-Oxoadipate + NAD+ <=> 2-Maleylacetate + NADH + H+ (R02988, EC 1.3.1.32). Catalysed by maleylacetate reductase: E5206_13925.
* 3-Oxoadipate <=> 2-Maleylacetate. 3-Oxoadipate + NADP+ <=> 2-Maleylacetate + NADPH + H+ (R02989, EC 1.3.1.32). Catalysed by maleylacetate reductase: E5206_13925.
* 3-Oxoadipate <=> 3-Oxoadipyl-CoA. Succinyl-CoA + 3-Oxoadipate <=> Succinate + 3-Oxoadipyl-CoA (R02990, EC 2.8.3.6). Catalysed by 3-oxoadipate CoA-transferase, alpha subunit: E5206_03565; 3-oxoadipate CoA-transferase, beta subunit: E5206_03570.
* Thiosulfate <=> Sulfite. Thiosulfate + Cyanide ion <=> Sulfite + Thiocyanate (R01931, EC 2.8.1.1). Catalysed by thiosulfate/3-mercaptopyruvate sulfurtransferase: E5206_08715, E5206_11755, E5206_15145.
* Parapyruvate <=> Pyruvate. Parapyruvate <=> 2 Pyruvate (R00008, EC 4.1.3.17). Catalysed by 4-hydroxy-4-methyl-2-oxoglutarate aldolase: ligK (E5206_14125).
* D-Glucose 1-phosphate <=> UDP-glucose. UTP + D-Glucose 1-phosphate <=> Diphosphate + UDP-glucose (R00289, EC 2.7.7.9). Catalysed by UTP--glucose-1-phosphate uridylyltransferase: galU (E5206_06080), galU (E5206_07505).
* UDP-glucose <=> UDP-glucuronate. UDP-glucose + H2O + 2 NAD+ <=> UDP-glucuronate + 2 NADH + 2 H+ (R00286, EC 1.1.1.22). Catalysed by UDPglucose 6-dehydrogenase: E5206_13805, E5206_13995, E5206_17845.
* 4-Carboxy-4-hydroxy-2-oxoadipate <=> Pyruvate + Oxaloacetate. 4-Carboxy-4-hydroxy-2-oxoadipate <=> Oxaloacetate + Pyruvate (R00350, EC 4.1.3.17). Catalysed by 4-hydroxy-4-methyl-2-oxoglutarate aldolase: ligK.
* O-Phospho-L-serine <=> L-Serine. O-Phospho-L-serine + H2O <=> L-Serine + Orthophosphate (R00582, EC 3.1.3.3). Catalysed by phosphoserine phosphatase: serB (E5206_12930).
* Ethanol <=> Acetaldehyde. Ethanol + NADP+ <=> Acetaldehyde + NADPH + H+ (R00746, EC 1.1.1.2). Catalysed by alcohol dehydrogenase (NADP+): E5206_08730.
* Ethanol <=> Acetaldehyde. Ethanol + NAD+ <=> Acetaldehyde + NADH + H+ (R00754, EC 1.1.1.1). Catalysed by S-(hydroxymethyl)glutathione dehydrogenase / alcohol dehydrogenase: E5206_18195, E5206_18200; alcohol dehydrogenase, propanol-preferring: E5206_01565, adhP (E5206_06505), E5206_12445, E5206_14695.
* D-Fructose 1-phosphate <=> Glycerone phosphate. D-Fructose 1-phosphate <=> Glycerone phosphate + D-Glyceraldehyde (R02568, EC 4.1.2.13). Catalysed by fructose-bisphosphate aldolase, class II: fbaA.
* alpha-D-Glucose <=> beta-D-Glucose (R01602, EC 5.1.3.3). Catalysed by aldose 1-epimerase: E5206_17485.
* beta-D-Glucose <=> beta-D-Glucose 6-phosphate. ATP + beta-D-Glucose <=> ADP + beta-D-Glucose 6-phosphate (R01600, EC 2.7.1.2). Catalysed by glucokinase: E5206_02830, E5206_15685.
* beta-D-Glucose <=> beta-D-Glucose 6-phosphate. Polyphosphate + beta-D-Glucose <=> Polyphosphate + beta-D-Glucose 6-phosphate (R02187, EC 2.7.1.63). Catalysed by polyphosphate glucokinase: E5206_15500.
* alpha-D-Glucose <=> alpha-D-Glucose 6-phosphate. ATP + alpha-D-Glucose <=> ADP + alpha-D-Glucose 6-phosphate (R01786, EC 2.7.1.2). Catalysed by glucokinase: E5206_02830, E5206_15685.
* alpha-D-Glucose <=> alpha-D-Glucose 6-phosphate. Polyphosphate + alpha-D-Glucose <=> Polyphosphate + alpha-D-Glucose 6-phosphate (R02189, EC 2.7.1.63). Catalysed by polyphosphate glucokinase: E5206_15500.
* D-Glucose 1-phosphate <=> alpha-D-Glucose 6-phosphate (R00959, EC 5.4.2.2). Catalysed by phosphoglucomutase: E5206_02335.
* Butanal <=> Butanoyl-CoA. Butanal + CoA + NAD+ <=> Butanoyl-CoA + NADH + H+ (R01172, EC 1.2.1.10). Catalysed by acetaldehyde dehydrogenase: E5206_04520, E5206_14570.
* myo-Inositol <=> 2,4,6/3,5-Pentahydroxycyclohexanone. myo-Inositol + NAD+ <=> 2,4,6/3,5-Pentahydroxycyclohexanone + NADH + H+ (R01183, EC 1.1.1.18). Catalysed by myo-inositol 2-dehydrogenase / D-chiro-inositol 1-dehydrogenase: E5206_13590, E5206_18570, E5206_18580, E5206_18625.
* 2,4,6/3,5-Pentahydroxycyclohexanone <=> 3D-3,5/4-Trihydroxycyclohexane-1,2-dione. 2,4,6/3,5-Pentahydroxycyclohexanone <=> 3D-3,5/4-Trihydroxycyclohexane-1,2-dione + H2O (R02782, EC 4.2.1.44). Catalysed by inosose dehydratase: E5206_18630.
* 3D-3,5/4-Trihydroxycyclohexane-1,2-dione <=> 5-Deoxy-D-glucuronate. 3D-3,5/4-Trihydroxycyclohexane-1,2-dione + H2O <=> 5-Deoxy-D-glucuronate (R08603, EC 3.7.1.22). Catalysed by 3D-(3,5/4)-trihydroxycyclohexane-1,2-dione acylhydrolase (decyclizing): iolD (E5206_18640).
* 5-Deoxy-D-glucuronate <=> 2-Deoxy-5-keto-D-gluconic acid (R08503, EC 5.3.1.30). Catalysed by 5-deoxy-glucuronate isomerase: iolB (E5206_18605).
* 2-Deoxy-5-keto-D-gluconic acid <=> 2-Deoxy-5-keto-D-gluconic acid 6-phosphate. 2-Deoxy-5-keto-D-gluconic acid + ATP <=> 2-Deoxy-5-keto-D-gluconic acid 6-phosphate + ADP (R05661, EC 2.7.1.92). Catalysed by 5-dehydro-2-deoxygluconokinase: iolC (E5206_18650).
* Benzoyl phosphate <=> Benzoate. Benzoyl phosphate + H2O <=> Benzoate + Orthophosphate (R01421, EC 3.6.1.7). Catalysed by acylphosphatase: E5206_18275.
* D-Glucuronate <=> D-Fructuronate (R01482, EC 5.3.1.12). Catalysed by glucuronate isomerase: uxaC.
* L-Homoserine <=> O-Phospho-L-homoserine. ATP + L-Homoserine <=> ADP + O-Phospho-L-homoserine (R01771, EC 2.7.1.39). Catalysed by homoserine kinase: E5206_08810.
* O-Phospho-L-homoserine <=> L-Threonine. O-Phospho-L-homoserine + H2O <=> L-Threonine + Orthophosphate (R01466, EC 4.2.3.1). Catalysed by threonine synthase: E5206_08805.
* L-Threonine <=> Glycine. L-Threonine <=> Glycine + Acetaldehyde (R00751, EC 4.1.2.48). Catalysed by threonine aldolase: E5206_15190.
* L-Homoserine <=> L-Aspartate 4-semialdehyde. L-Homoserine + NAD+ <=> L-Aspartate 4-semialdehyde + NADH + H+ (R01773, EC 1.1.1.3). Catalysed by homoserine dehydrogenase: E5206_08800.
* L-Homoserine <=> L-Aspartate 4-semialdehyde. L-Homoserine + NADP+ <=> L-Aspartate 4-semialdehyde + NADPH + H+ (R01775, EC 1.1.1.3). Catalysed by homoserine dehydrogenase: E5206_08800.
* L-Homoserine <=> O-Succinyl-L-homoserine. Succinyl-CoA + L-Homoserine <=> CoA + O-Succinyl-L-homoserine (R01777, EC 2.3.1.46). Catalysed by homoserine O-acetyltransferase/O-succinyltransferase: E5206_16780.
* Androstenedione <=> Androsta-1,4-diene-3,17-dione. Androstenedione + Acceptor <=> Androsta-1,4-diene-3,17-dione + Reduced acceptor (R09884, EC 1.3.99.4). Catalysed by 3-oxosteroid 1-dehydrogenase: E5206_05325.
* 3-Hydroxy-9,10-secoandrosta-1,3,5(10)-triene-9,17-dione <=> 3,4-Dihydroxy-9,10-secoandrosta-1,3,5(10)-triene-9,17-dione. 3-Hydroxy-9,10-secoandrosta-1,3,5(10)-triene-9,17-dione + Reduced FMN + Oxygen <=> 3,4-Dihydroxy-9,10-secoandrosta-1,3,5(10)-triene-9,17-dione + FMN + H2O (R09819, EC 1.14.14.12). Catalysed by 3-hydroxy-9,10-secoandrosta-1,3,5(10)-triene-9,17-dione monooxygenase: E5206_04535, E5206_04550.
* (S)-Lactate <=> Pyruvate. (S)-Lactate + NAD+ <=> Pyruvate + NADH + H+ (R00703, EC 1.1.1.27). Catalysed by L-lactate dehydrogenase: E5206_03920.

The pathway described above: Microbial metabolism in diverse environments - Arthrobacter sp. PAMC25564
KEGG pathway artp01120
